GEM_coregenes_L_fermentum__in_MRS (Wannesvb/2025_GEMS_syncom_vagina): Aromatic Compound degradation
Organism: an organism or community that the file does not name
3 reactions.
The model file names no subsystems; reactions are grouped by the subsystem or pathway that their identifiers have in BiGG, VMH, KEGG or MetaCyc, so a group may be only a fragment of its pathway.

reaction | equation | compartment | EC | gene rule | PMID
Benzoylsuccinyl-CoA thiolase | CoA + 4 H+ + O-Succinylbenzoyl-CoA <-> Benzoyl-CoA + Succinyl-CoA | cytosol | - | - | -
Benzaldehyde dehydrogenase | Benzaldehyde + H2O + NAD+ <-> Benzoate + 2 H+ + NADH | cytosol | 1.2.1.28, 1.2.1.29 | - | -
Benzoate CoA ligase | ATP + Benzoate + CoA + 4 H+ -> AMP + Benzoyl-CoA + Diphosphate | cytosol | 6.2.1.25 | - | -